# Cardiolipin Biosynthesis CL(18:2(9Z,12Z)/20:2(11Z,14Z)/20:4(5Z,8Z,11Z,14Z)/18:1(9Z)) (SMP0218049)

Organism: Homo sapiens
Category: Metabolite Pathway / Metabolic

## Description
Cardiolipin (CL) is an important component of the inner mitochondrial membrane where it constitutes about 20% of the total lipid composition. It is essential for the optimal function of numerous enzymes that are involved in mitochondrial energy metabolism (Wikipedia). Cardiolipin biosynthesis occurs mainly in the mitochondria, but there also exists an alternative synthesis route for CDP-diacylglycerol that takes place in the endoplasmic reticulum. This second route may supplement this pathway. All membrane-localized enzymes are coloured dark green in the image. First, dihydroxyacetone phosphate (or glycerone phosphate) from glycolysis is used by the cytosolic enzyme glycerol-3-phosphate dehydrogenase [NAD(+)] to synthesize sn-glycerol 3-phosphate. Second, the mitochondrial outer membrane enzyme glycerol-3-phosphate acyltransferase esterifies an acyl-group to the sn-1 position of sn-glycerol 3-phosphate to form 1-acyl-sn-glycerol 3-phosphate (lysophosphatidic acid or LPA). Third, the enzyme 1-acyl-sn-glycerol-3-phosphate acyltransferase converts LPA into phosphatidic acid (PA or 1,2-diacyl-sn-glycerol 3-phosphate) by esterifying an acyl-group to the sn-2 position of the glycerol backbone. PA is then transferred to the inner mitochondrial membrane to continue cardiolipin synthesis. Fourth, magnesium-dependent phosphatidate cytidylyltransferase catalyzes the conversion of PA into CDP-diacylglycerol. Fifth, CDP-diacylglycerol--glycerol-3-phosphate 3-phosphatidyltransferase synthesizes phosphatidylglycerophosphate (PGP). Sixth, phosphatidylglycerophosphatase and protein-tyrosine phosphatase dephosphorylates PGP to form phosphatidylglycerol (PG). Last, cardiolipin synthase catalyzes the synthesis of cardiolipin by transferring a phosphatidyl group from a second CDP-diacylglycerol to PG. It requires a divalent metal cation cofactor.

## References
PMID 16678169, PMID 21173190, PMID 22409430, PMID 18238778, PMID 16460752, PMID 24549054, PMID 7772607, PMID 14702039, PMID 17974005